glycine biosynthesis II in an organism or community that the file does not name
Subsystem of output (mishakula-group/BioEMMA_article), a genome-scale metabolic model of an organism or community that the file does not name. It holds 10 reactions and 7 genes.

- Pyruvate + NAD + CoA → CO2 + NADH + Acetyl-CoA in the cytosol. pyruvate:NAD+ 2-oxidoreductase (CoA-acetylating) (EC 1.2.4.1), encoded by GJPNBCKF_01609 or GJPNBCKF_01610 or GJPNBCKF_01611 or GJPNBCKF_03645.
- NAD + Glycine + Tetrahydrofolate → CO2 + NH3 + NADH + 5-10-Methylenetetrahydrofolate in the cytosol. glycine synthase (EC 1.4.4.2), encoded by GJPNBCKF_02370 or GJPNBCKF_01611 or GJPNBCKF_02372.
- NAD + Dihydrolipoamide ⇌ H+ + NADH + Lipoamide in the cytosol. Dihydrolipoamide:NAD+ oxidoreductase (EC 1.8.1.4, 1.6.4.3), encoded by GJPNBCKF_01611.
- H+ + NAD + CoA + 2-Oxoadipate → CO2 + NADH + Glutaryl-CoA in the cytosol. 2-oxoadipate dehydrogenase complex (EC 1.2.4.2), encoded by GJPNBCKF_03646 or GJPNBCKF_01611 or GJPNBCKF_03645.
- H2O + 5-10-Methenyltetrahydrofolate ⇌ H+ + 5-Formyltetrahydrofolate in the cytosol. S-Aminomethyldihydrolipoylprotein:(6S)-tetrahydrofolate aminomethyltransferase (ammonia-forming) (EC 2.1.2.10), encoded by GJPNBCKF_02372.
- NAD + 2-Oxoglutarate + CoA → CO2 + NADH + Succinyl-CoA in the cytosol. 2-Oxoglutarate dehydrogenase complex (EC 1.2.4.2), encoded by GJPNBCKF_03646 or GJPNBCKF_01611 or GJPNBCKF_03645.
- NAD + Dihydrolipoamide-E ⇌ H+ + NADH + Enzyme N6-(lipoyl)lysine in the cytosol. enzyme N6-(dihydrolipoyl)lysine:NAD+ oxidoreductase (EC 1.8.1.4, 1.6.4.3), encoded by GJPNBCKF_01611.
- H+ + Glycine + Lipoylprotein ⇌ CO2 + S-Aminomethyldihydrolipoylprotein in the cytosol. glycine:lipoylprotein oxidoreductase (decarboxylating and acceptor-aminomethylating) (EC 1.4.4.2), encoded by GJPNBCKF_02370.
- Tetrahydrofolate + S-Aminomethyldihydrolipoylprotein → NH3 + 5-10-Methylenetetrahydrofolate + Dihydrolipolprotein in the cytosol. S-aminomethyldihydrolipoylprotein:(6S)-tetrahydrofolate aminomethyltransferase (ammonia-forming) (EC 2.1.2.10), encoded by GJPNBCKF_02372.
- NAD + Dihydrolipolprotein ⇌ H+ + NADH + Lipoylprotein in the cytosol. dihydrolipoylprotein:NAD+ oxidoreductase (EC 1.8.1.4, 1.6.4.3), encoded by GJPNBCKF_01611.